Butanoate metabolism - Campylobacter jejuni subsp. jejuni NCTC 11168-BN148
KEGG pathway cjb00650
Organism: Campylobacter jejuni subsp. jejuni NCTC 11168-BN148 (Prokaryotes > Bacteria > Campylobacterota > Campylobacter)
The steps and any description are KEGG's general ones. This genome's genes are matched to them by orthology.
Class: Metabolism > Carbohydrate metabolism

## Reactions
- Succinate <=> Fumarate. Quinone + Succinate <=> Hydroquinone + Fumarate (R02164, EC 1.3.5.1). Catalysed by succinate dehydrogenase flavoprotein subunit: frdA (BN148_0409); succinate dehydrogenase iron-sulfur subunit: sdhB (BN148_0438); succinate dehydrogenase cytochrome b subunit: sdhC (BN148_0439); succinate dehydrogenase iron-sulfur subunit: frdB (BN148_0410); succinate dehydrogenase subunit C: frdC (BN148_0408).
- Pyruvate => (S)-2-Acetolactate. (S)-2-Acetolactate + CO2 <=> 2 Pyruvate (R00226, EC 2.2.1.6). Catalysed by acetolactate synthase I/II/III large subunit: ilvI (BN148_0574); acetolactate synthase I/III small subunit: ilvH (BN148_0575).
- Pyruvate => Acetyl-CoA. 2 Reduced ferredoxin + Acetyl-CoA + CO2 + 2 H+ <=> 2 Oxidized ferredoxin + Pyruvate + CoA (R01196, EC 1.2.7.1, 1.2.7.11). Catalysed by 2-oxoglutarate/2-oxoacid ferredoxin oxidoreductase subunit alpha: oorA (BN148_0536); 2-oxoglutarate/2-oxoacid ferredoxin oxidoreductase subunit beta: oorB (BN148_0537); pyruvate-ferredoxin/flavodoxin oxidoreductase: BN148_1476c.
